Pathway: Amino sugar and nucleotide sugar metabolism - Burkholderia pseudomallei NAU35A-3
KEGG pathway bpsa00520
Organism: Burkholderia pseudomallei NAU35A-3 (Prokaryotes > Bacteria > Betaproteobacteria > Burkholderia)
Projected from a reference pathway through KEGG orthologs, so not all of it need apply to this organism.
Class: Metabolism > Glycan biosynthesis and metabolism

[UDP-MurNAc biosynthesis, Fru-6P => UDP-MurNAc (module M00995, complete in this genome)]
(1) D-Fructose 6-phosphate => D-Glucosamine 6-phosphate. L-Glutamine + D-Fructose 6-phosphate <=> L-Glutamate + D-Glucosamine 6-phosphate (R00768, EC 2.6.1.16). Catalysed by glutamine---fructose-6-phosphate transaminase (isomerizing): BBU_1625, glmS (BBU_1827), glmS (BBU_3992), glmS (BBU_883).
(2) D-Glucosamine 6-phosphate <=> alpha-D-Glucosamine 1-phosphate. alpha-D-Glucosamine 1-phosphate <=> D-Glucosamine 6-phosphate (R02060, EC 5.4.2.10). Catalysed by phosphoglucosamine mutase: glmM (BBU_835).
(3) alpha-D-Glucosamine 1-phosphate => N-Acetyl-alpha-D-glucosamine 1-phosphate. Acetyl-CoA + alpha-D-Glucosamine 1-phosphate <=> CoA + N-Acetyl-alpha-D-glucosamine 1-phosphate (R05332, EC 2.3.1.157). Catalysed by bifunctional UDP-N-acetylglucosamine pyrophosphorylase / glucosamine-1-phosphate N-acetyltransferase: glmU (BBU_1826).
(4) N-Acetyl-alpha-D-glucosamine 1-phosphate => UDP-N-acetyl-alpha-D-glucosamine. UTP + N-Acetyl-alpha-D-glucosamine 1-phosphate <=> Diphosphate + UDP-N-acetyl-alpha-D-glucosamine (R00416, EC 2.7.7.23). Catalysed by bifunctional UDP-N-acetylglucosamine pyrophosphorylase / glucosamine-1-phosphate N-acetyltransferase: glmU.
(5) UDP-N-acetyl-alpha-D-glucosamine => UDP-N-acetyl-3-(1-carboxyvinyl)-D-glucosamine. Phosphoenolpyruvate + UDP-N-acetyl-alpha-D-glucosamine <=> UDP-N-acetyl-3-(1-carboxyvinyl)-D-glucosamine + Orthophosphate (R00660, EC 2.5.1.7). Catalysed by UDP-N-acetylglucosamine 1-carboxyvinyltransferase: murA (BBU_2407), BBU_5044.
(6) UDP-N-acetyl-3-(1-carboxyvinyl)-D-glucosamine => UDP-N-acetylmuramate. UDP-N-acetylmuramate + NAD+ <=> UDP-N-acetyl-3-(1-carboxyvinyl)-D-glucosamine + NADH + H+ (R03191, EC 1.3.1.98). Catalysed by UDP-N-acetylmuramate dehydrogenase: murB (BBU_1312). Alternatively: UDP-N-acetylmuramate + NADP+ <=> UDP-N-acetyl-3-(1-carboxyvinyl)-D-glucosamine + NADPH + H+ (R03192, EC 1.3.1.98). Catalysed by UDP-N-acetylmuramate dehydrogenase: murB.

[UDP-MurNAc biosynthesis, anhMurNAc => UDP-MurNAc (module M00996, complete in this genome)]
(1) 1,6-Anhydro-N-acetyl-beta-muramate => N-Acetylmuramic acid 6-phosphate. ATP + 1,6-Anhydro-N-acetyl-beta-muramate + H2O <=> ADP + N-Acetylmuramic acid 6-phosphate (R12755, EC 2.7.1.170). Catalysed by anhydro-N-acetylmuramic acid kinase: anmK (BBU_2655).
(2) N-Acetylmuramic acid 6-phosphate => N-Acetylmuramate. N-Acetylmuramic acid 6-phosphate + H2O <=> N-Acetylmuramate + Orthophosphate (R11785, EC 3.1.3.105). Catalysed by N-acetyl-D-muramate 6-phosphate phosphatase: gph (BBU_3030).
(3) N-Acetylmuramate => N-Acetylmuramic acid alpha-1-phosphate. N-Acetylmuramate + ATP <=> N-Acetylmuramic acid alpha-1-phosphate + ADP (R11024, EC 2.7.1.221). Catalysed by N-acetylmuramate 1-kinase: BBU_1494.
(4) N-Acetylmuramic acid alpha-1-phosphate => UDP-N-acetylmuramate. N-Acetylmuramic acid alpha-1-phosphate + UTP <=> UDP-N-acetylmuramate + Diphosphate (R11025, EC 2.7.7.99). Catalysed by N-acetyl-alpha-D-muramate 1-phosphate uridylyltransferase: BBU_1495.

[UDP-Glc biosynthesis, Glc => UDP-Glc (module M00549, complete in this genome)]
(1) alpha-D-Glucose => alpha-D-Glucose 6-phosphate. ATP + alpha-D-Glucose <=> ADP + alpha-D-Glucose 6-phosphate (R01786, EC 2.7.1.2). Catalysed by glucokinase: glk (BBU_2952).
(2) alpha-D-Glucose 6-phosphate <=> D-Glucose 1-phosphate. D-Glucose 1-phosphate <=> alpha-D-Glucose 6-phosphate (R00959, EC 5.4.2.2). Catalysed by phosphomannomutase / phosphoglucomutase: BBU_2898.
(3) D-Glucose 1-phosphate <=> UDP-glucose. UTP + D-Glucose 1-phosphate <=> Diphosphate + UDP-glucose (R00289, EC 2.7.7.9). Catalysed by UTP--glucose-1-phosphate uridylyltransferase: galU (BBU_2794), galU (BBU_4347), galU (BBU_687).

[GDP-Man biosynthesis, Fru-6P => GDP-Man (module M01000, complete in this genome)]
(1) D-Fructose 6-phosphate <=> D-Mannose 6-phosphate. D-Mannose 6-phosphate <=> D-Fructose 6-phosphate (R00772, EC 5.3.1.8). Catalysed by mannose-1-phosphate guanylyltransferase / mannose-6-phosphate isomerase: BBU_1546, BBU_2752, BBU_4179.
(2) D-Mannose 6-phosphate <=> D-Mannose 1-phosphate (R01818, EC 5.4.2.8). Catalysed by phosphomannomutase / phosphoglucomutase: BBU_2898.
(3) D-Mannose 1-phosphate <=> GDP-mannose. GTP + D-Mannose 1-phosphate <=> Diphosphate + GDP-mannose (R00885, EC 2.7.7.13). Catalysed by mannose-1-phosphate guanylyltransferase / mannose-6-phosphate isomerase: BBU_1546, BBU_2752, BBU_4179.

[UDP-Xyl/L-Ara biosynthesis, UDP-Glc => UDP-Xyl => UDP-L-Ala (module M00997, partly present)]
(1) UDP-glucose => UDP-glucuronate. UDP-glucose + H2O + 2 NAD+ <=> UDP-glucuronate + 2 NADH + 2 H+ (R00286, EC 1.1.1.22). Catalysed by UDPglucose 6-dehydrogenase: BBU_3043, BBU_4181.
(2) UDP-glucuronate => UDP-D-xylose. UDP-glucuronate <=> UDP-D-xylose + CO2 (R01384, EC 4.1.1.35). Catalysed by UDP-glucuronate decarboxylase: BBU_3745.
(3) UDP-D-xylose <=> UDP-L-arabinose. Reaction R01473. No gene is listed for this step.

[Further reactions]
UDP-glucose <=> UDP-alpha-D-galactose (R00291, EC 5.1.3.2). Catalysed by UDP-glucose 4-epimerase: galE (BBU_2894).
UDP-N-acetyl-alpha-D-glucosamine <=> UDP-N-acetyl-D-mannosamine (R00420, EC 5.1.3.14). Catalysed by UDP-N-acetylglucosamine 2-epimerase (non-hydrolysing): BBU_3985.
Chitin => N-Acetyl-D-glucosamine. Chitin + H2O <=> N-Acetyl-D-glucosamine + Chitin (R01206, EC 3.2.1.14). Catalysed by chitinase: BBU_460.
N-Acetyl-D-glucosamine 6-phosphate => D-Glucosamine 6-phosphate. N-Acetyl-D-glucosamine 6-phosphate + H2O <=> D-Glucosamine 6-phosphate + Acetate (R02059, EC 3.5.1.25). Catalysed by N-acetylglucosamine-6-phosphate deacetylase: nagA (BBU_1626).
N-Acetyl-D-glucosamine => N-Acetyl-D-glucosamine 6-phosphate. Protein N(pi)-phospho-L-histidine + N-Acetyl-D-glucosamine <=> Protein histidine + N-Acetyl-D-glucosamine 6-phosphate (R05199, EC 2.7.1.193). Catalysed by N-acetylglucosamine PTS system EIICBA or EIICB component: nagE (BBU_1623).
N-Acetyl-D-glucosamine => N-Acetyl-alpha-D-glucosamine 1-phosphate. N-Acetyl-D-glucosamine + ATP <=> N-Acetyl-alpha-D-glucosamine 1-phosphate + ADP (R08968, EC 2.7.1.162, 2.7.1.-). Catalysed by N-acetylmuramate 1-kinase: BBU_1494.
D-Glucosamine => D-Glucosamine 6-phosphate. ATP + D-Glucosamine <=> ADP + D-Glucosamine 6-phosphate (R01961, EC 2.7.1.8). Catalysed by glucosamine kinase: BBU_2223.
Chitin => Chitobiose. Chitin + H2O <=> Chitobiose + Chitin (R02334, EC 3.2.1.14). Catalysed by chitinase: BBU_460.
Chitobiose => N-Acetyl-D-glucosamine. Chitobiose + H2O <=> 2 N-Acetyl-D-glucosamine (R00022, EC 3.2.1.52). Catalysed by beta-N-acetylhexosaminidase: BBU_3134, BBU_721; hexosaminidase: chb (BBU_1622).
alpha-D-Glucose 6-phosphate <=> beta-D-Fructose 6-phosphate (R02740, EC 5.3.1.9). Catalysed by glucose-6-phosphate isomerase: BBU_108.
alpha-D-Glucose 6-phosphate <=> D-Fructose 6-phosphate (R13199, EC 5.3.1.9). Catalysed by glucose-6-phosphate isomerase: BBU_108.
D-Glucose 1-phosphate <=> CDP-glucose. CTP + D-Glucose 1-phosphate <=> Diphosphate + CDP-glucose (R00956, EC 2.7.7.33). Catalysed by glucose-1-phosphate cytidylyltransferase: rfbF (BBU_5629).
D-Glucose 1-phosphate => dTDP-glucose. dTTP + D-Glucose 1-phosphate <=> Diphosphate + dTDP-glucose (R02328, EC 2.7.7.24). Catalysed by glucose-1-phosphate thymidylyltransferase: rfbA (BBU_2879).
D-Mannose => D-Mannose 6-phosphate. Protein N(pi)-phospho-L-histidine + D-Mannose <=> Protein histidine + D-Mannose 6-phosphate (R02630, EC 2.7.1.191). Catalysed by mannose PTS system EIIA component: BBU_1685.
D-Fructose => D-Fructose 6-phosphate. ATP + D-Fructose <=> ADP + D-Fructose 6-phosphate (R00760, EC 2.7.1.4). Catalysed by fructokinase: BBU_1353, BBU_1819.

[Modules complete in this genome]
UDP-Glc biosynthesis, Glc => UDP-Glc (M00549)
UDP-GlcNAc biosynthesis, prokaryotes, Fru-6P => UDP-GlcNAc (M00909)
UDP-MurNAc biosynthesis, Fru-6P => UDP-MurNAc (M00995)
UDP-MurNAc biosynthesis, anhMurNAc => UDP-MurNAc (M00996)
GDP-Man biosynthesis, Fru-6P => GDP-Man (M01000)
